Pathway: Naphthalene degradation - Lacticaseibacillus paracasei W56
KEGG pathway lcw00626
Organism: Lacticaseibacillus paracasei W56 (Prokaryotes > Bacteria > Bacilli > Lacticaseibacillus)
Derived from the reference map by orthology, which does not show that the pathway is active here.
Class: Metabolism > Xenobiotics biodegradation and metabolism

[Reactions]
- 1-Hydroxymethylnaphthalene => 1-Naphthaldehyde. 1-Hydroxymethylnaphthalene + NAD+ <=> 1-Naphthaldehyde + NADH + H+ (R06917, EC 1.1.1.1). Catalysed by acetaldehyde dehydrogenase / alcohol dehydrogenase: ADH2 (BN194_08400).
- (2-Naphthyl)methanol => 2-Naphthaldehyde. (2-Naphthyl)methanol + NAD+ <=> 2-Naphthaldehyde + NADH + H+ (R06927, EC 1.1.1.1). Catalysed by acetaldehyde dehydrogenase / alcohol dehydrogenase: ADH2.
